Alanine, aspartate and glutamate metabolism in an organism or community that the file does not name
Subsystem of 24_shewanella_putrefaciens_gca_900636855 (hariszaf/metabolic_toy_model), a genome-scale metabolic model of an organism or community that the file does not name. It holds 21 reactions and 28 genes.
The model file names no subsystems; reactions are grouped by the subsystem or pathway that their identifiers have in BiGG, VMH, KEGG or MetaCyc, so a group may be only a fragment of its pathway.

reaction | equation | compartment | EC | gene rule | PMID
Succinate-semialdehyde:NADP+ oxidoreductase | H2O + NADP + 4-Oxobutanoate → NADPH + Succinate + 2 H+ | cytosol | 1.2.1.16, 1.2.1.79 | ENSB:wKHuJz-1xWH2dWb | -
L-Alanine:glyoxylate aminotransferase | L-Alanine + Glyoxalate ⇌ Pyruvate + Glycine | cytosol | 2.6.1.44 | ENSB:5zkxY9ew0ex-FKK | -
L-Alanine:2-oxoglutarate aminotransferase | 2-Oxoglutarate + L-Alanine ⇌ Pyruvate + L-Glutamate | cytosol | 2.6.1.2 | ENSB:mQ23ccwGCQ1-No1 | -
L-Alanine:NAD+ oxidoreductase (deaminating) | H2O + NAD + L-Alanine ⇌ NADH + NH3 + Pyruvate + H+ | cytosol | 1.4.1.1 | ENSB:0to-abcbj4bqghg | -
L-glutamine:D-fructose-6-phosphate isomerase (deaminating) | L-Glutamine + D-fructose-6-phosphate ⇌ L-Glutamate + D-Glucosamine phosphate | cytosol | 2.6.1.16 | ENSB:zenIi2EVAGCjFyE | -
L-Glutamate:NAD+ oxidoreductase (deaminating) | H2O + NAD + L-Glutamate ⇌ NADH + NH3 + 2-Oxoglutarate + H+ | cytosol | 1.4.1.2, 1.4.1.3, 1.4.1.4 | ENSB:j3cgEF5kJJrBM-z | -
L-Glutamate:NADP+ oxidoreductase (deaminating) | H2O + NADP + L-Glutamate ⇌ NADPH + NH3 + 2-Oxoglutarate + H+ | cytosol | 1.4.1.3, 1.4.1.4 | ENSB:b8pdhPFs5bzHSDY or ENSB:kiVj3hMnzGywLoj | -
L-Aspartate:2-oxoglutarate aminotransferase | 2-Oxoglutarate + L-Aspartate ⇌ L-Glutamate + Oxaloacetate | cytosol | 2.6.1.1 | ENSB:Qsc8YegUnWD3CDc or ENSB:a1c7lZFYStmyHE5 or ENSB:vh_u4_klBVeEaCm or ENSB:a1YGmRu5ueoGPPY or ENSB:vh_u4_klBVeEaCm | -
L-Glutamate:ammonia ligase (ADP-forming) | ATP + NH3 + L-Glutamate → ADP + Phosphate + L-Glutamine + H+ | cytosol | 6.3.1.2 | ENSB:oBFnRiZ1UCEyL5i or ENSB:71LWnt0XFuf7FPM | -
L-aspartate:L-glutamine amido-ligase (AMP-forming) | H2O + ATP + L-Aspartate + L-Glutamine → PPi + AMP + L-Glutamate + 2 H+ + L-Asparagine | cytosol | 6.3.5.4 | ENSB:6AvXl4aeJLq4SCT | -
L-glutamate 1-carboxy-lyase (4-aminobutanoate-forming) | L-Glutamate + H+ → CO2 + GABA | cytosol | 4.1.1.15 | ENSB:mKts3DD303ZAsuP | -
L-Glutamate:NADP+ oxidoreductase (transaminating) | NADP + 2 L-Glutamate ⇌ NADPH + 2-Oxoglutarate + L-Glutamine + H+ | cytosol | 1.4.1.13 | ENSB:b8pdhPFs5bzHSDY and ENSB:kiVj3hMnzGywLoj | -
L-Glutamine amidohydrolase | H2O + L-Glutamine → NH3 + L-Glutamate | cytosol | 3.5.1.2, 3.5.1.38, 6.3.5.4 | ENSB:Bzuukgq8knaLmA0 or ENSB:hxqfCcnfh7MdF6m or ENSB:sp5c_F04PX01tN4 | -
(S)-1-pyrroline-5-carboxylate:NADP+ oxidoreductase | 2 H2O + NADP + 1-Pyrroline-5-carboxylate ⇌ NADPH + L-Glutamate + H+ | cytosol | 1.5.1.12 | ENSB:TV_qWluYCb1JmLm | -
L-Asparagine amidohydrolase | H2O + L-Asparagine → NH3 + L-Aspartate | cytosol | 3.5.1.1, 3.5.1.38 | ENSB:yBcdlw8CtdX-41J or ENSB:zyBi0bharMGXCbw | -
L-Aspartic acid:oxygen oxidoreductase (deaminating) | H2O + O2 + L-Aspartate → NH3 + H2O2 + Oxaloacetate | cytosol | 1.4.3.16, 1.4.3.2 | ENSB:L1RpedVT0TwMrcd | -
L-Citrulline:L-aspartate ligase (AMP-forming) | ATP + L-Aspartate + Citrulline → PPi + AMP + 2 H+ + L-Argininosuccinate | cytosol | 6.3.4.5 | ENSB:ZVXNctx_6H6RAJG | -
2-(Nomega-L-arginino)succinate arginine-lyase (fumarate-forming) | L-Argininosuccinate ⇌ L-Arginine + Fumarate | cytosol | 4.3.2.1 | ENSB:psxNlKiu0yw8flk | -
L-Aspartate ammonia-lyase | L-Aspartate ⇌ NH3 + Fumarate | cytosol | 3.5.1.38, 4.3.1.1 | ENSB:m5y4sRcpMsMeMUd | -
Succinate-semialdehyde:NAD+ oxidoreductase | H2O + NAD + 4-Oxobutanoate → NADH + Succinate + 2 H+ | cytosol | 1.2.1.16, 1.2.1.24 | ENSB:JteFQNggASinhR2 | -
Carbon-dioxide:ammonia ligase (ADP-forming,carbamate-phosphorylating) | H2O + 2 ATP + CO2 + NH3 → 2 ADP + Phosphate + 3 H+ + Carbamoylphosphate | cytosol | 6.3.4.16, 6.3.4.16- | ENSB:gmRM3MfK4zW27q4 | -

Genes: ENSB:wKHuJz-1xWH2dWb, ENSB:L1RpedVT0TwMrcd, ENSB:6AvXl4aeJLq4SCT, ENSB:mQ23ccwGCQ1-No1, ENSB:psxNlKiu0yw8flk, ENSB:5zkxY9ew0ex-FKK, ENSB:zenIi2EVAGCjFyE, ENSB:j3cgEF5kJJrBM-z, ENSB:JteFQNggASinhR2, ENSB:oBFnRiZ1UCEyL5i, ENSB:71LWnt0XFuf7FPM, ENSB:gmRM3MfK4zW27q4, ENSB:Bzuukgq8knaLmA0, ENSB:hxqfCcnfh7MdF6m, ENSB:sp5c_F04PX01tN4, ENSB:b8pdhPFs5bzHSDY, ENSB:kiVj3hMnzGywLoj, ENSB:0to-abcbj4bqghg, ENSB:Qsc8YegUnWD3CDc, ENSB:a1c7lZFYStmyHE5, ENSB:vh_u4_klBVeEaCm, ENSB:a1YGmRu5ueoGPPY, ENSB:mKts3DD303ZAsuP, ENSB:ZVXNctx_6H6RAJG, ENSB:yBcdlw8CtdX-41J, ENSB:zyBi0bharMGXCbw, ENSB:m5y4sRcpMsMeMUd, ENSB:TV_qWluYCb1JmLm